Polyketide sugar unit biosynthesis in Sphingomonas wittichii (strain RW1 / DSM 6014 / JCM 10273)
Subsystem of Path2Models BMID000000140550, a genome-scale metabolic model of Sphingomonas wittichii (strain RW1 / DSM 6014 / JCM 10273). It holds 4 reactions and 10 genes.
The model assigns no subsystems; reactions are grouped by the KEGG pathway of their KEGG reaction, so a group may be only a fragment of its pathway. Arrows are two-way because the pipeline did not curate directions.

1. dTDP-6-deoxy-L-talose:NADP+ 4-oxidoreductase, EC 1.1.1.133, 1.1.1.134
   H(+) + dTDP-4-dehydro-6-deoxy-L-mannose(2-) + NADPH <=> NADP(+) + dTDP-6-deoxy-beta-L-mannose  (intracellular)
   Genes: Swit_4020 or MetaCyc_GHZK_4069_MONOMER

2. dTDP-4-dehydro-6-deoxy-D-glucose 3,5-epimerase, EC 5.1.3.13
   dTDP-4-dehydro-6-deoxy-L-mannose(2-) <=> dTDP-4-dehydro-6-deoxy-alpha-D-glucose  (intracellular)
   Genes: Swit_4018 or Swit_4542 or MetaCyc_GHZK_4067_MONOMER or MetaCyc_GHZK_4592_MONOMER

3. dTDPglucose 4,6-hydro-lyase, EC 4.2.1.46
   H2O + dTDP-4-dehydro-6-deoxy-alpha-D-glucose <=> dTDP-alpha-D-glucose  (intracellular)
   Genes: Swit_4019 or MetaCyc_GHZK_4068_MONOMER

4. dTTP:alpha-D-glucose-1-phosphate thymidylyltransferase, EC 2.7.7.24, 2.7.7.33
   H(+) + diphosphate(3-) + dTDP-alpha-D-glucose <=> H(+) + dTTP(3-) + alpha-D-glucose 1-phosphate(2-)  (intracellular)
   Genes: Swit_4021 or MetaCyc_GHZK_4070_MONOMER